L-glutamate degradation IX (via 4-aminobutanoate) in an organism or community that the file does not name
Subsystem of filtered-Reactions.tbl (DriesClose/Validation-PaRMMoSaHN), a genome-scale metabolic model of an organism or community that the file does not name. It holds 3 reactions and 1 gene.

- H+ + L-Glutamate -> CO2 + GABA in the cytosol. L-glutamate 1-carboxy-lyase (4-aminobutanoate-forming) (EC 4.1.1.15), encoded by KDHFCO_06145.
- H+ + L-Aspartate -> CO2 + beta-Alanine in the cytosol. L-aspartate 1-carboxy-lyase (beta-alanine-forming) (EC 4.1.1.15), encoded by KDHFCO_06145.
- H+ + L-Cysteate -> CO2 + Taurine in the cytosol. 3-Sulfo-L-alanine carboxy-lyase (taurine-forming) (EC 4.1.1.15), encoded by KDHFCO_06145.